De Novo Triacylglycerol Biosynthesis TG(22:0/a-13:0/10:0) (SMP0036334, PW037236)

Organism: Homo sapiens
Category: Metabolic

Description:
A triglyceride (TG, triacylglycerol, TAG, or triacylglyceride) is an ester derived from glycerol and three fatty acids. Triglycerides are the main constituents of body fat in humans and other animals, as well as vegetable fat. They are also present in the blood to enable the bidirectional transference of adipose fat and blood glucose from the liver, and are a major component of human skin oils. (Wikipedia) De novo biosynthesis of triglycerides is also known as the phosphatidic acid pathway, and it is mainly associated with the liver and adipose tissue. All membrane-localized enzymes are coloured dark green in the image. First, dihydroxyacetone phosphate (or glycerone phosphate) from glycolysis is used by the cytosolic enzyme glycerol-3-phosphate dehydrogenase [NAD(+)] to synthesize sn-glycerol 3-phosphate. Second, the mitochondrial outer membrane enzyme glycerol-3-phosphate acyltransferase esterifies an acyl-group to the sn-1 position of sn-glycerol 3-phosphate to form 1-acyl-sn-glycerol 3-phosphate (lysophosphatidic acid or LPA). The next three steps are localized to the endoplasmic reticulum membrane. The enzyme 1-acyl-sn-glycerol-3-phosphate acyltransferase converts LPA into phosphatidic acid (1,2-diacyl-sn-glycerol 3-phosphate) by esterifying an acyl-group to the sn-2 position of the glycerol backbone. Next, magnesium-dependent phosphatidate phosphatase catalyzes the conversion of phosphatidic acid into diacylglycerol. Last, the enzyme diacylglycerol O-acyltransferase synthesizes triacylglycerol from diacylglycerol and a fatty acyl-CoA.

Proteins:
Glycerol-3-phosphate acyltransferase 1, mitochondrial (GPAM, Q9HCL2); Glycerol-3-phosphate dehydrogenase [NAD(+)], cytoplasmic (GPD1, P21695); 1-acyl-sn-glycerol-3-phosphate acyltransferase alpha (AGPAT1, Q99943); Diacylglycerol O-acyltransferase 1 (DGAT1, O75907); Phosphatidate phosphatase LPIN1 (LPIN1, Q14693)

Metabolites:
Anteisotridecanoyl-CoA; Coenzyme A; DG(22:0/a-13:0/0:0); Decanoyl-CoA; Dihydroxyacetone phosphate; Docosanoyl-CoA; Glycerol 3-phosphate; Hydrogen Ion; LPA(22:0/0:0); NAD; NADH; PA(22:0/a-13:0); Phosphate; TG(22:0/a-13:0/10:0); Water

Reactions and transport:
1. NADH + Dihydroxyacetone phosphate + Hydrogen Ion => NAD + Glycerol 3-phosphate; enzyme: Glycerol-3-phosphate dehydrogenase [NAD(+)], cytoplasmic (GPD1)
2. Docosanoyl-CoA + Glycerol 3-phosphate => Coenzyme A + LPA(22:0/0:0); enzyme: Glycerol-3-phosphate acyltransferase 1, mitochondrial (GPAM)
3. Anteisotridecanoyl-CoA + LPA(22:0/0:0) => Coenzyme A + PA(22:0/a-13:0); enzyme: 1-acyl-sn-glycerol-3-phosphate acyltransferase alpha (AGPAT1)
4. PA(22:0/a-13:0) + Water => Phosphate + DG(22:0/a-13:0/0:0); enzyme: Phosphatidate phosphatase LPIN1 (LPIN1)
5. Decanoyl-CoA + DG(22:0/a-13:0/0:0) => Coenzyme A + TG(22:0/a-13:0/10:0); enzyme: Diacylglycerol O-acyltransferase 1 (DGAT1)

Linked pathways:
Glycolysis via Dihydroxyacetone phosphate

References:
PMID 18238778, PMID 21873652, PMID 16214399, PMID 8944226, PMID 24549054, PMID 7772607, PMID 14702039, PMID 17974005